Bacteroides sp. 3_2_5 (cgj-tang/MAMBO_MCMC_run): Glutamate metabolism
Organism: Bacteroides sp.
6 reactions and 7 genes.
The model file names no subsystems; reactions are grouped by the subsystem or pathway that their identifiers have in BiGG, VMH, KEGG or MetaCyc, so a group may be only a fragment of its pathway.

1. glutamine synthetase (GLNS), EC 6.3.1.2
   ATP + L-glutamate(1-) + Ammonium → ADP + L-glutamine + H+ + phosphate  (cytosol)
   Genes: 457392.3.peg.1511 [g347] or 457392.3.peg.2447 [g348]

2. glutaminase (GLUN), EC 3.5.1.2
   L-glutamine + H2O → L-glutamate(1-) + Ammonium  (cytosol)
   Genes: 457392.3.peg.703 [g355]

3. Glutamate Decarboxylase (GLUDC), EC 4.1.1.15
   L-glutamate(1-) + H+ → 4-Aminobutanoate + CO2  (cytosol)
   Genes: 0000000.0.peg.704 [g351]

4. glutamate dehydrogenase (NAD) (GLUDxi), EC 1.4.1.4
   L-glutamate(1-) + H2O + NAD+ → 2-Oxoglutarate + H+ + NADH + Ammonium  (cytosol)
   Genes: 457392.3.peg.2894 [g352] or 457392.3.peg.2919 [g353]

5. glutamate dehydrogenase (NADP) (GLUDy), EC 1.4.1.4
   L-glutamate(1-) + H2O + NADP+ ⇌ 2-Oxoglutarate + H+ + NADPH + Ammonium  (cytosol)
   Genes: 457392.3.peg.2894 [g352] or 457392.3.peg.2919 [g353]

6. glutamate synthase (NADPH) (GLUSy), EC 1.4.1.13
   2-Oxoglutarate + L-glutamine + H+ + NADPH → 2 L-glutamate(1-) + NADP+  (cytosol)
   Genes: 457392.3.peg.1544 [g359]

Genes: 457392.3.peg.1511, 457392.3.peg.2447, 0000000.0.peg.704, 457392.3.peg.2894, 457392.3.peg.2919, 457392.3.peg.703, 457392.3.peg.1544